KBase model GCF_000218625.1: Lysine biosynthesis
Organism: Flexistipes sinusarabici DSM 4947
7 reactions and 4 genes.
The model file names no subsystems; reactions are grouped by the subsystem or pathway that their identifiers have in BiGG, VMH, KEGG or MetaCyc, so a group may be only a fragment of its pathway.

- H2O + N-acetyl-LL-2,6-diaminopimelate <=> Acetate + LL-2,6-Diaminopimelate in the cytosol. N6-Acetyl-LL-2,6-diaminoheptanedioate amidohydrolase (EC 3.5.1.47), encoded by FLEXSI_RS09825.
- LL-2,6-Diaminopimelate <=> meso-2,6-Diaminopimelate in the cytosol. LL-2,6-Diaminoheptanedioate 2-epimerase (EC 5.1.1.7), encoded by FLEXSI_RS03285.
- ATP + meso-2,6-Diaminopimelate + UDP-N-acetylmuramoyl-L-alanyl-D-glutamate => ADP + Phosphate + H+ + UDP-N-acetylmuramoyl-L-alanyl-D-gamma-glutamyl-meso-2-6-diaminopimelate in the cytosol. UDP-N-acetylmuramoyl-L-alanyl-D-glutamate:(L)-meso-2,6-diaminoheptanedioate gamma-ligase (ADP-forming) (EC 6.3.2.13), encoded by FLEXSI_RS08565.
- ATP + Ala-Ala + UDP-N-acetylmuramoyl-L-alanyl-D-gamma-glutamyl-meso-2-6-diaminopimelate => ADP + Phosphate + H+ + UDP-N-acetylmuramoyl-L-alanyl-D-glutamyl-6-carboxy-L-lysyl-D-alanyl- D-alanine in the cytosol. UDP-N-acetylmuramoyl-L-alanyl-D-glutamyl-meso-2,6-diaminoheptanedioate:D-alanyl-D-alanine ligase(ADP-forming) (EC 6.3.2.10, 6.3.2.15), no gene assigned.
- H+ + meso-2,6-Diaminopimelate => CO2 + L-Lysine in the cytosol. meso-2,6-diaminoheptanedioate carboxy-lyase (L-lysine-forming) (EC 4.1.1.20), encoded by FLEXSI_RS07990.
- L-2-Amino-6-oxopimelate => H2O + H+ + tetrahydrodipicolinate in the cytosol. rxn03012 (EC 3.5.99.-), no gene assigned.
- NADPH + H+ + Dihydrodipicolinate => NADP + tetrahydrodipicolinate in the cytosol. 2,3,4,5-Tetrahydrodipicolinate:NADP+ oxidoreductase (EC 1.3.1.26), no gene assigned.

Genes: FLEXSI_RS03285, FLEXSI_RS09825, FLEXSI_RS08565, FLEXSI_RS07990